One subsystem of workspaceWorkingMsiModel25Aug (franciscozorrilla/Chalmers-iGEM2018), a genome-scale metabolic model of an organism or community that the file does not name: 17 reactions.

1. HMR_7128, EC 2.7.7.4
   m01371c + m02885c => m01284c + m02759c

2. HMR_7129, EC 2.7.1.25
   m01284c + m01371c => m00912c + m01285c

3. HMR_7130
   m00912c + m02555c => m02039c + m02554c + m02681c + m02887c

4. HMR_7131, EC 1.8.1.9
   5 m02039c + 3 m02555c + m02887c => 3 m02040c + 3 m02554c + m02886c

5. HMR_7134, EC 4.4.1.1
   m02040c + m02888c <=> m00671c + m02578c + m02889c

6. HMR_7137, EC 4.4.1.1
   m02040c + m02891c <=> m00671c + m02469c + m02578c

7. HMR_7133, EC 4.4.1.16
   m01307c + m02814c + m02886c <=> m02818c + m02889c

8. HMR_7140, EC 2.1.1.9
   m02871c + m02895c <=> m02877c + m02889c

9. HMR_7135, EC 4.2.1.22
   m02040c + m02888c => m02890c + m02896c

10. HMR_7136, EC 3.3.1.1
   m02040c + m02881c <=> m01280c + m02890c

11. HMR_7139, EC 2.5.1.6
   m01371c + m02039c + m02040c + m02891c <=> m02751c + m02759c + m02882c

12. HMR_8640, EC 2.1.1.37
   m01721c + m02882c => m01722n + m02039c + m02881c

13. HMR_7138, EC 1.14.13.8
   m02039c + m02555c + m02630c + m02891c => m02040c + m02554c + m02892c

14. HMR_7141, EC 4.4.1.16
   m02040c + m02895c => m02469c + m02578c + m02819c

15. HMR_7647, EC 1.4.3.3
   m01638c + m02040c + m02630c => m02041c + m02578c + m02819c

16. HMR_8689, EC 1.4.3.3
   m01640c + m02040c + m02630c => m01101p + m02041c + m02578c

17. HMR_8690, EC 1.4.3.3
   m01740c + m02040c + m02630c => m01073p + m02041c + m02578c

Subsystem: Other amino acid